lane122s000536_megahit (franciscozorrilla/soil_auxo): 4 hydroxyphenylacetate catabolism
Organism: an organism or community that the file does not name
7 reactions and 3 genes.
The model file names no subsystems; reactions are grouped by the subsystem or pathway that their identifiers have in BiGG, VMH, KEGG or MetaCyc, so a group may be only a fragment of its pathway.

reaction | equation | compartment | EC | gene rule | PMID
4 hydroxyphenylacetate 3 monooxygenase nadh | 4-Hydroxyphenylacetate + H+ + Nicotinamide adenine dinucleotide - reduced + O2 => 3-4-Dihydroxyphenylacetate + H2O + Nicotinamide adenine dinucleotide | cytosol | 1.14.14.9 | - | -
3 4 dihydroxyphenylacetate 2 3 dioxygenase | 3-4-Dihydroxyphenylacetate + O2 => 2-Hydroxy-5-carboxymethylmuconate-Semialdehyde + H+ | cytosol | 1.13.11.15 | - | -
4 carboxy 2 hydroxymuconate 6 semialdehyde dehydrogenase | 2-Hydroxy-5-carboxymethylmuconate-Semialdehyde + H2O + Nicotinamide adenine dinucleotide => 5-Carboxymethyl-2-hydroxymuconate + 2 H+ + Nicotinamide adenine dinucleotide - reduced | cytosol | 1.1.1.312, 1.2.1.60 | - | -
5 carboxymethyl 2 hydroxymuconate delta isomerase | 5-Carboxymethyl-2-hydroxymuconate => 5-Carboxy-2-oxohept-3-enedioate | cytosol | 5.3.3.10 | k141_195_flag_0_multi_188_9866_len_337836_119 | -
5 carboxy 2 oxohept 3 enedioate decarboxylation | 5-Carboxy-2-oxohept-3-enedioate + H+ => 2-Hydroxyhepta-2-4-dienedioate + CO2 | cytosol | - | k141_76_flag_0_multi_188_9702_len_75898_28 | -
2hh24dd hydratase | 2-Hydroxyhepta-2-4-dienedioate + H2O => 4-Hydroxy-2-ketopimelate | cytosol | - | - | -
4h2kpi Lyase | 4-Hydroxy-2-ketopimelate => Pyruvate + Succinic semialdehyde | cytosol | 4.1.2.52 | k141_159_flag_1_multi_194_9484_len_90292_12 | -